640132.3 (emmamglass/ProbioticsAndWomensHealth): One carbon pool by folate
Organism: Segniliparus rotundus DSM 44985
15 reactions and 12 genes.
The model file names no subsystems; reactions are grouped by the subsystem or pathway that their identifiers have in BiGG, VMH, KEGG or MetaCyc, so a group may be only a fragment of its pathway.
Gene identifiers with a prefix, such as htr:EPV75_09235, appear to be sequence matches in KEGG and can belong to other species.

reaction | equation | compartment | EC | gene rule | PMID
RXN-6321 | 5-Formyltetrahydrofolate + H+ -> 5-10-Methenyltetrahydrofolate + H2O | cytosol | 2.1.2.10 | htr:EPV75_09235 or srt:Srot_2095 or mmas:MYMAC_006077 | -
N2-Formyl-N1-(5-phospho-D-ribosyl)glycinamide formyltransferase | 2 H+ + Tetrahydrofolate + N-Formyl-GAR <-> H2O + 5-10-Methenyltetrahydrofolate + GAR | cytosol | 2.1.2.2 | srt:Srot_1501 | -
Methenyltetrahydrofolate Cyclohydrolase | H+ + 10-Formyltetrahydrofolate <-> H2O + 5-10-Methenyltetrahydrofolate | cytosol | 3.5.4.9 | srt:Srot_1890 | -
Methylenetetrahydrofolate Dehydrogenase (Nadp+) | NADPH + 5-10-Methenyltetrahydrofolate <-> NADP + 5-10-Methylenetetrahydrofolate | cytosol | 1.5.1.5 | srt:Srot_1890 | -
5-Methyltetrahydrofolate:Nad+ Oxidoreductase | NADH + H+ + 5-10-Methylenetetrahydrofolate <-> 5-Methyltetrahydrofolate + NAD | cytosol | 1.5.1.20 | srt:Srot_1072 | -
5,10-methylenetetrahydrofolate reductase (FADH)-(NADP) | NADPH + H+ + 5-10-Methylenetetrahydrofolate <-> NADP + 5-Methyltetrahydrofolate | cytosol | 1.5.1.20 | srt:Srot_1072 | -
5-Formyltetrahydrofolate Cyclo-Ligase | ATP + 5-Formyltetrahydrofolate -> ADP + Phosphate + 5-10-Methenyltetrahydrofolate | cytosol | 6.3.3.2 | srt:Srot_0509 | -
5,6,7,8-Tetrahydrofolate:Nadp+ Oxidoreductase | Folate + 2 NADPH + 2 H+ <-> 2 NADP + Tetrahydrofolate | cytosol | 1.5.1.3 | srt:Srot_1991 | -
5,6,7,8-tetrahydrofolate:NADP+ oxidoreductase | NADP + Tetrahydrofolate <-> NADPH + H+ + Dihydrofolate | cytosol | 1.5.1.3 | srt:Srot_1991 | -
Dihydrofolate:NAD+ oxidoreductase | NAD + Dihydrofolate <-> NADH + H+ + Folate | cytosol | 1.5.1.3 | srt:Srot_1991 | -
5,6,7,8-Tetrahydrofolate:NAD+ oxidoreductase | 2 NAD + Tetrahydrofolate <-> 2 NADH + 2 H+ + Folate | cytosol | 1.5.1.3 | srt:Srot_1991 | -
Dihydrofolate:NADP+ oxidoreductase | NADP + Dihydrofolate <-> NADPH + H+ + Folate | cytosol | 1.5.1.3 | srt:Srot_1991 | -
5,6,7,8-Tetrahydrofolate:NAD+ oxidoreductase | NADH + H+ + Dihydrofolate <-> NAD + Tetrahydrofolate | cytosol | 1.5.1.3 | srt:Srot_1991 | -
10-Formyltetrahydrofolate:L-methionyl-tRNA N-formyltransferase | L-Methionyl-tRNA + 10-Formyltetrahydrofolate <-> N-Formylmethionyl-tRNA + H+ + Tetrahydrofolate | cytosol | 2.1.2.9 | thep:DYI95_004580 or srt:Srot_2290 or srt:Srot_1314 | -
Formate--Tetrahydrofolate Ligase | ATP + Formate + Tetrahydrofolate <-> ADP + Phosphate + 10-Formyltetrahydrofolate | cytosol | 6.3.4.3 | asac:ATHSA_0965 | -

Genes: htr:EPV75_09235, srt:Srot_2095, mmas:MYMAC_006077, srt:Srot_1991, srt:Srot_0509, srt:Srot_1501, thep:DYI95_004580, srt:Srot_2290, srt:Srot_1314, srt:Srot_1072, srt:Srot_1890, asac:ATHSA_0965